Lactobacillus rhamnosus strain 784_LRHA (Tjmoutinho/Lactobacillus): Reactions with no subsystem (part 2 of 2)
Organism: Lacticaseibacillus rhamnosus
300 reactions and 221 genes.

156. O3-acetyl-L-serine:thiosulfate 2-amino-2-carboxyethyltransferase (reducing, L-cysteine-forming), EC 2.5.1.47, 2.5.1.49
   H2S2O3 + O-Acetyl-L-serine + trdrd → Acetate + H+ + Sulfite + L-Cysteine + trdox  (cytosol)
   Genes: 47715__SBML_DOTpSBML_DOT__peg_._2618

157. citrate oxaloacetate-lyase (forming acetate from the pro-S carboxymethyl group of citrate), EC 4.1.3.6
   Citrate ⇌ Acetate + Oxaloacetate  (cytosol)
   Genes: 47715__SBML_DOTpSBML_DOT__peg_._498 or 47715__SBML_DOTpSBML_DOT__peg_._499 or 47715__SBML_DOTpSBML_DOT__peg_._497

158. NADH dehydrogenase (menaquinone-8 & 0 protons), EC 1.6.5.3
   NADH + H+ + Menaquinone 8 → NAD + Menaquinol 8  (cytosol)
   Genes: 47715__SBML_DOTpSBML_DOT__peg_._1661

159. quinone reductase, EC 1.6.5.2, 1.6.5.3
   NADH + H+ + 2-Demethylmenaquinone 8 ⇌ NAD + 2-Demethylmenaquinol 8  (cytosol)
   Genes: 47715__SBML_DOTpSBML_DOT__peg_._1661

160. rxn02687, EC 1.1.1.379, 1.2.1.-
   NAD + (R)-Mandelate ⇌ NADH + H+ + Benzoylformate  (cytosol)
   Genes: 47715__SBML_DOTpSBML_DOT__peg_._2892

161. 4-methyl-pentanoyl-ACP:malonyl-[acyl-carrier-protein] C-acyltransferase (decarboxylating), EC 2.3.1.0
   Malonyl-acyl-carrierprotein- + 4-methyl-pentanoyl-ACP → CO2 + ACP + 6-methyl-3-oxo-heptanoyl-ACP  (cytosol)
   Genes: 47715__SBML_DOTpSBML_DOT__peg_._963 and 47715__SBML_DOTpSBML_DOT__peg_._968

162. ATP:sedoheptulose 1-phosphotransferase, EC 2.7.1.3
   ATP + Volemulose ⇌ ADP + Sedoheptulose 1-phosphate  (cytosol)
   Genes: 47715__SBML_DOTpSBML_DOT__peg_._2087

163. reduced-riboflavin:NAD+ oxidoreductase, EC 1.5.1.30, 1.5.1.41
   NADH + 2 H+ + Riboflavin ⇌ NAD + Reduced riboflavin  (cytosol)
   Genes: 47715__SBML_DOTpSBML_DOT__peg_._2736

164. 2-Acetolactate carboxy-lyase, EC 4.1.1.5
   H+ + ALCTT → CO2 + ACTN  (cytosol)
   Genes: 47715__SBML_DOTpSBML_DOT__peg_._726

165. NAD kinase (dTTP), EC 2.7.1.23
   NAD + TTP ⇌ NADP + H+ + dTDP  (cytosol)
   Genes: 47715__SBML_DOTpSBML_DOT__peg_._1268

166. methionyl aminopeptidase
   H2O + gly-pro-L → Glycine + L-Proline  (cytosol)
   Genes: 47715__SBML_DOTpSBML_DOT__peg_._1568 or (47715__SBML_DOTpSBML_DOT__peg_._2202 or 47715__SBML_DOTpSBML_DOT__peg_._2740)

167. FACOAL150(anteiso), EC 6.2.1.3
   ATP + CoA + fa4 → PPi + AMP + fa4coa  (cytosol)
   Genes: 47715__SBML_DOTpSBML_DOT__peg_._2345

168. lactate oxidation, EC 1.1.2.3
   L-Lactate + Ubiquinone-8 → Pyruvate + Ubiquinol-8  (cytosol)
   Genes: 47715__SBML_DOTpSBML_DOT__peg_._1686 or 47715__SBML_DOTpSBML_DOT__peg_._1753 or 47715__SBML_DOTpSBML_DOT__peg_._186 or 47715__SBML_DOTpSBML_DOT__peg_._2655

169. 2-Acetolactate pyruvate-lyase (carboxylating), EC 2.2.1.6
   TPP + ALCTT ⇌ Pyruvate + 2-Hydroxyethyl-ThPP  (cytosol)
   Genes: 47715__SBML_DOTpSBML_DOT__peg_._1495

170. 6-methyl-heptanoyl-ACP:malonyl-[acyl-carrier-protein] C-acyltransferase (decarboxylating), EC 2.3.1.0
   Malonyl-acyl-carrierprotein- + 6-methyl-heptanoyl-ACP → CO2 + ACP + 8-methyl-3-oxo-nonanoyl-ACP  (cytosol)
   Genes: 47715__SBML_DOTpSBML_DOT__peg_._963 and 47715__SBML_DOTpSBML_DOT__peg_._968

171. Citramalyl-CoA hydro-lyase, EC 4.2.1.56
   Citramalyl-CoA ⇌ H2O + Itaconyl-CoA  (cytosol)
   Genes: 47715__SBML_DOTpSBML_DOT__peg_._682

172. isopentadecanoyl-Diacylglycerol kinase, EC 2.7.1.107
   ATP + 1,2-Diisopentadecanoyl-sn-glycerol ⇌ ADP + 1,2-diisopentadecanoyl-sn-glycerol 3-phosphate  (cytosol)
   Genes: 47715__SBML_DOTpSBML_DOT__peg_._2958

173. isopentadecanoyl-phosphatidate cytidylyltransferase, EC 2.7.7.41
   CTP + 1,2-diisopentadecanoyl-sn-glycerol 3-phosphate ⇌ PPi + H+ + CDP-1,2-diisopentadecanoylglycerol  (cytosol)
   Genes: 47715__SBML_DOTpSBML_DOT__peg_._3014

174. Biuret amidohydrolase, EC 3.5.1.84
   H2O + H+ + Biuret ⇌ CO2 + NH3 + Urea  (cytosol)
   Genes: 47715__SBML_DOTpSBML_DOT__peg_._1747

175. D-ribose aldose-ketose-isomerase, EC 5.3.1.20
   D-Ribose ⇌ D-Ribulose  (cytosol)
   Genes: 47715__SBML_DOTpSBML_DOT__peg_._1176

176. diacylglycerol kinase (n-C18:1), EC 2.7.1.107
   ATP + 1,2-Diacyl-sn-glycerol dioctadec-11-enoyl ⇌ ADP + 1,2-dioctadec-11-enoyl-sn-glycerol 3-phosphate  (cytosol)
   Genes: 47715__SBML_DOTpSBML_DOT__peg_._2958

177. CDP-diacylglycerol synthetase (n-C18:1), EC 2.7.7.41
   CTP + 1,2-dioctadec-11-enoyl-sn-glycerol 3-phosphate ⇌ PPi + H+ + CDP-1,2-dioctadec-11-enoylglycerol  (cytosol)
   Genes: 47715__SBML_DOTpSBML_DOT__peg_._3014

178. diacylglycerol kinase (n-C16:0), EC 2.7.1.107
   ATP + 1,2-Diacyl-sn-glycerol dihexadecanoyl ⇌ ADP + 1,2-dihexadecanoyl-sn-glycerol 3-phosphate  (cytosol)
   Genes: 47715__SBML_DOTpSBML_DOT__peg_._2958

179. CDP-diacylglycerol synthetase (n-C16:0), EC 2.7.7.41
   CTP + 1,2-dihexadecanoyl-sn-glycerol 3-phosphate ⇌ PPi + H+ + CDP-1,2-dihexadecanoylglycerol  (cytosol)
   Genes: 47715__SBML_DOTpSBML_DOT__peg_._3014

180. isopentadecanoyl-lipoteichoic acid synthesis (n=24), unlinked, D-alanine substituted
   24 ATP + 24 D-Alanine + Isopentadecanoyllipoteichoic acid (n=24), linked, unsubstituted → 24 PPi + 24 AMP + 48 H+ + Isopentadecanoyllipoteichoic acid (n=24), linked, D-alanine substituted  (cytosol)
   Genes: 47715__SBML_DOTpSBML_DOT__peg_._1845

181. Undecaprenyl-diphospho-N-acetylmuramoyl-(N-acetylglucosamine)-, EC 6.3.1.2
   ATP + NH3 + Undecaprenyl-diphospho-N-acetylmuramoyl-(N-acetylglucosamine)-L-alanyl-D-glutamyl-L-lysyl-D-alanyl-D-alanine → ADP + Phosphate + H+ + Undecaprenyl-diphospho-N-acetylmuramoyl-(N-acetylglucosamine)-L-alanyl-D-glutaminyl-L-lysyl-D-alanyl-D-alanine  (cytosol)
   Genes: 47715__SBML_DOTpSBML_DOT__peg_._2749

182. guanylate kinase (GMP:dATP)
   H+ + dATP + GMP ⇌ GDP + dADP  (cytosol)
   Genes: 47715__SBML_DOTpSBML_DOT__peg_._2727

183. rxn03282, EC 1.1.1.1
   NAD + 5beta-Cholestane-3alpha,7alpha,26-triol ⇌ NADH + H+ + 3alpha,7alpha-Dihydroxy-5beta-cholestan-26-al  (cytosol)
   Genes: 47715__SBML_DOTpSBML_DOT__peg_._1556 or 47715__SBML_DOTpSBML_DOT__peg_._655

184. Isomaltose 6-alpha-D-glucanohydrolase, EC 3.2.1.10
   H2O + Brachiose → 2 D-Glucose  (cytosol)
   Genes: 47715__SBML_DOTpSBML_DOT__peg_._652

185. RNA transcription
   → RNA transcription  (cytosol)
   Genes: 47715__SBML_DOTpSBML_DOT__peg_._1511 and 47715__SBML_DOTpSBML_DOT__peg_._1824 and 47715__SBML_DOTpSBML_DOT__peg_._1825 and 47715__SBML_DOTpSBML_DOT__peg_._2438 and 47715__SBML_DOTpSBML_DOT__peg_._2704 and 47715__SBML_DOTpSBML_DOT__peg_._2853 and 47715__SBML_DOTpSBML_DOT__peg_._2854 and 47715__SBML_DOTpSBML_DOT__peg_._2946 and 47715__SBML_DOTpSBML_DOT__peg_._3009

186. N-Methylhexanamide amidohydrolase, EC 3.5.1.39
   H2O + N-Methylhexanamide ⇌ Methanamine + Hexanoate  (cytosol)
   Genes: 47715__SBML_DOTpSBML_DOT__peg_._345

187. ATP:[protein]-L-tyrosine O-phosphotransferase (receptor-type), EC 2.7.10.1, 2.7.10.2, 2.7.12.1
   ATP + Protein tyrosine ⇌ ADP + Protein tyrosine phosphate  (cytosol)
   Genes: 47715__SBML_DOTpSBML_DOT__peg_._606

188. alpha-D-Hexose 1-phosphate 1,6-phosphomutase, EC 5.4.2.2
   alpha-D-Hexose 1-phosphate ⇌ alpha-D-Hexose 6-phosphate  (cytosol)
   Genes: 47715__SBML_DOTpSBML_DOT__peg_._518

189. isotetradecanoyl-lipoteichoic acid synthesis (n=24), unlinked, D-alanine substituted
   24 ATP + 24 D-Alanine + Isotetradecanoyllipoteichoic acid (n=24), linked, unsubstituted → 24 PPi + 24 AMP + 48 H+ + Isotetradecanoyllipoteichoic acid (n=24), linked, D-alanine substituted  (cytosol)
   Genes: 47715__SBML_DOTpSBML_DOT__peg_._1845

190. aminopeptidase, EC 3.4.13.18
   H2O + Ala-Leu → L-Alanine + L-Leucine  (cytosol)
   Genes: 47715__SBML_DOTpSBML_DOT__peg_._1568 or (47715__SBML_DOTpSBML_DOT__peg_._2202 or 47715__SBML_DOTpSBML_DOT__peg_._2740)

191. Secondary_alcohol:NAD+ oxidoreductase, EC 1.1.1.1
   NAD + Secondary alcohol ⇌ NADH + H+ + Ketone  (cytosol)
   Genes: 47715__SBML_DOTpSBML_DOT__peg_._1556 or 47715__SBML_DOTpSBML_DOT__peg_._655

192. myristoyl-lipoteichoic acid synthesis (n=24), linked, glucose substituted, EC 2.4.1.52
   24 UDP-glucose + Myristoyllipoteichoic acid (n=24), linked, unsubstituted ⇌ 24 UDP + Myristoyllipoteichoic acid (n=24), linked, glucose substituted  (cytosol)
   Genes: 47715__SBML_DOTpSBML_DOT__peg_._2198 or 47715__SBML_DOTpSBML_DOT__peg_._2199 or 47715__SBML_DOTpSBML_DOT__peg_._2808 or 47715__SBML_DOTpSBML_DOT__peg_._2809

193. FACOAL170(anteiso), EC 6.2.1.3
   ATP + CoA + fa12 → PPi + AMP + fa12coa  (cytosol)
   Genes: 47715__SBML_DOTpSBML_DOT__peg_._2345

194. Protein biosynthesis
   → Protein biosynthesis  (cytosol)
   Genes: (47715__SBML_DOTpSBML_DOT__peg_._1275 or 47715__SBML_DOTpSBML_DOT__peg_._2329) and (47715__SBML_DOTpSBML_DOT__peg_._2792 or 47715__SBML_DOTpSBML_DOT__peg_._920) and 47715__SBML_DOTpSBML_DOT__peg_._1083 and 47715__SBML_DOTpSBML_DOT__peg_._1159 and 47715__SBML_DOTpSBML_DOT__peg_._1291 and 47715__SBML_DOTpSBML_DOT__peg_._1510 and 47715__SBML_DOTpSBML_DOT__peg_._1512 and 47715__SBML_DOTpSBML_DOT__peg_._1513 and 47715__SBML_DOTpSBML_DOT__peg_._1514 and 47715__SBML_DOTpSBML_DOT__peg_._1518 and 47715__SBML_DOTpSBML_DOT__peg_._1519 and 47715__SBML_DOTpSBML_DOT__peg_._1520 and 47715__SBML_DOTpSBML_DOT__peg_._1521 and 47715__SBML_DOTpSBML_DOT__peg_._1522 and 47715__SBML_DOTpSBML_DOT__peg_._1523 and 47715__SBML_DOTpSBML_DOT__peg_._1524 and 47715__SBML_DOTpSBML_DOT__peg_._1525 and 47715__SBML_DOTpSBML_DOT__peg_._1526 and 47715__SBML_DOTpSBML_DOT__peg_._1527 and 47715__SBML_DOTpSBML_DOT__peg_._1528 and 47715__SBML_DOTpSBML_DOT__peg_._1529 and 47715__SBML_DOTpSBML_DOT__peg_._1530 and 47715__SBML_DOTpSBML_DOT__peg_._1531 and 47715__SBML_DOTpSBML_DOT__peg_._1532 and 47715__SBML_DOTpSBML_DOT__peg_._1533 and 47715__SBML_DOTpSBML_DOT__peg_._1534 and 47715__SBML_DOTpSBML_DOT__peg_._1535 and 47715__SBML_DOTpSBML_DOT__peg_._1536 and 47715__SBML_DOTpSBML_DOT__peg_._1537 and 47715__SBML_DOTpSBML_DOT__peg_._1544 and 47715__SBML_DOTpSBML_DOT__peg_._1545 and 47715__SBML_DOTpSBML_DOT__peg_._1665 and 47715__SBML_DOTpSBML_DOT__peg_._1693 and 47715__SBML_DOTpSBML_DOT__peg_._1699 and 47715__SBML_DOTpSBML_DOT__peg_._1717 and 47715__SBML_DOTpSBML_DOT__peg_._1718 and 47715__SBML_DOTpSBML_DOT__peg_._1726 and 47715__SBML_DOTpSBML_DOT__peg_._1768 and 47715__SBML_DOTpSBML_DOT__peg_._1769 and 47715__SBML_DOTpSBML_DOT__peg_._1857 and 47715__SBML_DOTpSBML_DOT__peg_._1880 and 47715__SBML_DOTpSBML_DOT__peg_._2034 and 47715__SBML_DOTpSBML_DOT__peg_._205 and 47715__SBML_DOTpSBML_DOT__peg_._218 and 47715__SBML_DOTpSBML_DOT__peg_._2440 and 47715__SBML_DOTpSBML_DOT__peg_._2449 and 47715__SBML_DOTpSBML_DOT__peg_._2451 and 47715__SBML_DOTpSBML_DOT__peg_._2483 and 47715__SBML_DOTpSBML_DOT__peg_._2670 and 47715__SBML_DOTpSBML_DOT__peg_._2671 and 47715__SBML_DOTpSBML_DOT__peg_._2681 and 47715__SBML_DOTpSBML_DOT__peg_._2692 and 47715__SBML_DOTpSBML_DOT__peg_._2696 and 47715__SBML_DOTpSBML_DOT__peg_._2716 and 47715__SBML_DOTpSBML_DOT__peg_._2723 and 47715__SBML_DOTpSBML_DOT__peg_._2741 and 47715__SBML_DOTpSBML_DOT__peg_._2743 and 47715__SBML_DOTpSBML_DOT__peg_._2805 and 47715__SBML_DOTpSBML_DOT__peg_._2835 and 47715__SBML_DOTpSBML_DOT__peg_._2900 and 47715__SBML_DOTpSBML_DOT__peg_._2925 and 47715__SBML_DOTpSBML_DOT__peg_._2948 and 47715__SBML_DOTpSBML_DOT__peg_._2949 and 47715__SBML_DOTpSBML_DOT__peg_._2962 and 47715__SBML_DOTpSBML_DOT__peg_._2967 and 47715__SBML_DOTpSBML_DOT__peg_._2968 and 47715__SBML_DOTpSBML_DOT__peg_._389 and 47715__SBML_DOTpSBML_DOT__peg_._390 and 47715__SBML_DOTpSBML_DOT__peg_._438 and 47715__SBML_DOTpSBML_DOT__peg_._439 and 47715__SBML_DOTpSBML_DOT__peg_._440 and 47715__SBML_DOTpSBML_DOT__peg_._454 and 47715__SBML_DOTpSBML_DOT__peg_._459 and 47715__SBML_DOTpSBML_DOT__peg_._544 and 47715__SBML_DOTpSBML_DOT__peg_._734

195. D-Mannitol-1-phosphate:NAD+ 5-oxidoreductase, EC 1.1.1.17
   NAD + D-mannitol-1-phosphate ⇌ NADH + H+ + D-fructose-6-phosphate  (cytosol)
   Genes: (47715__SBML_DOTpSBML_DOT__peg_._2385 or 47715__SBML_DOTpSBML_DOT__peg_._31) or (47715__SBML_DOTpSBML_DOT__peg_._2385 or 47715__SBML_DOTpSBML_DOT__peg_._31)

196. ITP:D-fructose-6-phosphate 1-phosphotransferase, EC 2.7.1.11
   ITP + D-fructose-6-phosphate ⇌ H+ + IDP + D-fructose-1,6-bisphosphate  (cytosol)
   Genes: 47715__SBML_DOTpSBML_DOT__peg_._296

197. UTP:D-fructose-6-phosphate 1-phosphotransferase, EC 2.7.1.11
   UTP + D-fructose-6-phosphate ⇌ UDP + H+ + D-fructose-1,6-bisphosphate  (cytosol)
   Genes: 47715__SBML_DOTpSBML_DOT__peg_._296

198. ADP:D-fructose-6-phosphate 1-phosphotransferase, EC 2.7.1.146
   ADP + D-fructose-6-phosphate ⇌ AMP + 2 H+ + D-fructose-1,6-bisphosphate  (cytosol)
   Genes: 47715__SBML_DOTpSBML_DOT__peg_._2233

199. CTP:D-fructose-6-phosphate 1-phosphotransferase, EC 2.7.1.11
   CTP + D-fructose-6-phosphate ⇌ H+ + CDP + D-fructose-1,6-bisphosphate  (cytosol)
   Genes: 47715__SBML_DOTpSBML_DOT__peg_._296

200. D-mannose-6-phosphate aldose-ketose-isomerase, EC 5.3.1.8
   D-mannose-6-phosphate ⇌ D-fructose-6-phosphate  (cytosol)
   Genes: 47715__SBML_DOTpSBML_DOT__peg_._2189

201. D-glucose-6-phosphate aldose-ketose-isomerase, EC 5.3.1.9
   D-glucose-6-phosphate ⇌ D-fructose-6-phosphate  (cytosol)
   Genes: 47715__SBML_DOTpSBML_DOT__peg_._134 or 47715__SBML_DOTpSBML_DOT__peg_._67

202. 12-methyl-tridecanoyl-ACP:malonyl-[acyl-carrier-protein] C-acyltransferase (decarboxylating), EC 2.3.1.0
   Malonyl-acyl-carrierprotein- + 12-methyl-tridecanoyl-ACP → CO2 + ACP + 14-methyl-3-oxo-pentadecanoyl-ACP  (cytosol)
   Genes: 47715__SBML_DOTpSBML_DOT__peg_._963 and 47715__SBML_DOTpSBML_DOT__peg_._968

203. isohexadecanoyl-Diacylglycerol kinase, EC 2.7.1.107
   ATP + 1,2-Diisohexadecanoyl-sn-glycerol ⇌ ADP + 1,2-diisohexadecanoyl-sn-glycerol 3-phosphate  (cytosol)
   Genes: 47715__SBML_DOTpSBML_DOT__peg_._2958

204. isohexadecanoyl-phosphatidate cytidylyltransferase, EC 2.7.7.41
   CTP + 1,2-diisohexadecanoyl-sn-glycerol 3-phosphate ⇌ PPi + H+ + CDP-1,2-diisohexadecanoylglycerol  (cytosol)
   Genes: 47715__SBML_DOTpSBML_DOT__peg_._3014

205. palmitoyl-lipoteichoic acid synthesis (n=24), unlinked, D-alanine substituted
   24 ATP + 24 D-Alanine + Palmitoyllipoteichoic acid (n=24), linked, unsubstituted → 24 PPi + 24 AMP + 48 H+ + Palmitoyllipoteichoic acid (n=24), linked, D-alanine substituted  (cytosol)
   Genes: 47715__SBML_DOTpSBML_DOT__peg_._1845

206. isohexadecanoyl-lipoteichoic acid synthesis (n=24), unlinked, D-alanine substituted
   24 ATP + 24 D-Alanine + Isohexadecanoyllipoteichoic acid (n=24), linked, unsubstituted → 24 PPi + 24 AMP + 48 H+ + Isohexadecanoyllipoteichoic acid (n=24), linked, D-alanine substituted  (cytosol)
   Genes: 47715__SBML_DOTpSBML_DOT__peg_._1845

207. Sepiapterin aminohydrolase, EC 3.5.4.24
   H2O + H+ + Sepiapterin ⇌ NH3 + Xanthopterin-B2  (cytosol)
   Genes: 47715__SBML_DOTpSBML_DOT__peg_._1197

208. fatty-acid--CoA ligase (hexadecenoate), peroxisomal
   ATP + CoA + hexadecenoate → PPi + AMP + Hexadecenoyl-CoA  (cytosol)
   Genes: 47715__SBML_DOTpSBML_DOT__peg_._2345

209. Maltodextrin glucosidase (dextrin)
   5 H2O + Dextrin → 6 D-Glucose  (cytosol)
   Genes: 47715__SBML_DOTpSBML_DOT__peg_._652

210. anteisopentadecanoyl-lipoteichoic acid synthesis (n=24), linked, glucose substituted, EC 2.4.1.52
   24 UDP-glucose + Anteisopentadecanoyllipoteichoic acid (n=24), linked, unsubstituted ⇌ 24 UDP + Anteisopentadecanoyllipoteichoic acid (n=24), linked, glucose substituted  (cytosol)
   Genes: 47715__SBML_DOTpSBML_DOT__peg_._2198 or 47715__SBML_DOTpSBML_DOT__peg_._2199 or 47715__SBML_DOTpSBML_DOT__peg_._2808 or 47715__SBML_DOTpSBML_DOT__peg_._2809

211. UDPglucosamine 4-epimerase, EC 5.1.3.16
   UDP-glucosamine ⇌ UDP-galactosamine  (cytosol)
   Genes: 47715__SBML_DOTpSBML_DOT__peg_._1250 or 47715__SBML_DOTpSBML_DOT__peg_._2047

212. Arbutin 6-phosphate glucohydrolase, EC 3.2.1.86
   H2O + Arbutin-6P ⇌ D-glucose-6-phosphate + Quinol  (cytosol)
   Genes: 47715__SBML_DOTpSBML_DOT__peg_._1034 or 47715__SBML_DOTpSBML_DOT__peg_._2291 or 47715__SBML_DOTpSBML_DOT__peg_._2599 or 47715__SBML_DOTpSBML_DOT__peg_._674 or 47715__SBML_DOTpSBML_DOT__peg_._705

213. 6-phospho-beta-glucosidase
   H2O + Salicin-6P → D-glucose-6-phosphate + Saligenin  (cytosol)
   Genes: 47715__SBML_DOTpSBML_DOT__peg_._1034 or 47715__SBML_DOTpSBML_DOT__peg_._2291 or 47715__SBML_DOTpSBML_DOT__peg_._2599 or 47715__SBML_DOTpSBML_DOT__peg_._674 or 47715__SBML_DOTpSBML_DOT__peg_._705

214. ATP:erythritol 4-phosphotransferase, EC 2.7.1.27
   ATP + Phycite ⇌ ADP + D-Erythritol 4-phosphate  (cytosol)
   Genes: 47715__SBML_DOTpSBML_DOT__peg_._1141 or 47715__SBML_DOTpSBML_DOT__peg_._692

215. 3-Oxooctodecanoyl-ACP:malonyl-[acyl-carrier-protein] C-acyltransferase (decarboxylating), EC 2.3.1.0
   hexadecanoyl-acp + Malonyl-acyl-carrierprotein- → CO2 + ACP + 3-Oxooctodecanoyl-ACP  (cytosol)
   Genes: 47715__SBML_DOTpSBML_DOT__peg_._963 and 47715__SBML_DOTpSBML_DOT__peg_._968

216. rxn04132
   H2O + 5-Hydroxyisourate → CO2 + H+ + (R)-Allantoin  (cytosol)

217. L-Lactate dehydrogenase (menaquinone), EC 1.1.2.3
   L-Lactate + Menaquinone 8 → Pyruvate + Menaquinol 8  (cytosol)
   Genes: 47715__SBML_DOTpSBML_DOT__peg_._1686 or 47715__SBML_DOTpSBML_DOT__peg_._1753 or 47715__SBML_DOTpSBML_DOT__peg_._186 or 47715__SBML_DOTpSBML_DOT__peg_._2655

218. ATP:viomycin O-phosphotransferase, EC 2.7.1.103
   ATP + Viomycin ⇌ ADP + H+ + O-Phosphoviomycin  (cytosol)
   Genes: 47715__SBML_DOTpSBML_DOT__peg_._2958

219. anteisopentadecanoyl-Diacylglycerol kinase, EC 2.7.1.107
   ATP + 1,2-Dianteisopentadecanoyl-sn-glycerol ⇌ ADP + 1,2-dianteisopentadecanoyl-sn-glycerol 3-phosphate  (cytosol)
   Genes: 47715__SBML_DOTpSBML_DOT__peg_._2958

220. anteisopentadecanoyl-phosphatidate cytidylyltransferase, EC 2.7.7.41
   CTP + 1,2-dianteisopentadecanoyl-sn-glycerol 3-phosphate ⇌ PPi + H+ + CDP-1,2-dianteisopentadecanoylglycerol  (cytosol)
   Genes: 47715__SBML_DOTpSBML_DOT__peg_._3014

221. anteisopentadecanoyl-lipoteichoic acid synthesis (n=24), unlinked, D-alanine substituted
   24 ATP + 24 D-Alanine + Anteisopentadecanoyllipoteichoic acid (n=24), linked, unsubstituted → 24 PPi + 24 AMP + 47 H+ + Anteisopentadecanoyllipoteichoic acid (n=24), linked, D-alanine substituted  (cytosol)
   Genes: 47715__SBML_DOTpSBML_DOT__peg_._1845

222. ATP:protein-L-histidine N(pi)-phosphotransferase, EC 2.7.13.1
   ATP + Protein histidine ⇌ ADP + H+ + Protein N-pros-phosphohistidine  (cytosol)
   Genes: 47715__SBML_DOTpSBML_DOT__peg_._1015 or 47715__SBML_DOTpSBML_DOT__peg_._713

223. L-Serine hydro-lyase (adding homocysteine), EC 4.2.1.22
   L-Serine + Selenohomocysteine ⇌ H2O + Selenocystathionine  (cytosol)
   Genes: 47715__SBML_DOTpSBML_DOT__peg_._1969

224. FACOAL140(ISO), EC 6.2.1.3
   ATP + CoA + fa1 → PPi + AMP + fa1coa  (cytosol)
   Genes: 47715__SBML_DOTpSBML_DOT__peg_._2345

225. isotetradecanoyl-lipoteichoic acid synthesis (n=24), linked, glucose substituted, EC 2.4.1.52
   24 UDP-glucose + Isotetradecanoyllipoteichoic acid (n=24), linked, unsubstituted ⇌ 24 UDP + Isotetradecanoyllipoteichoic acid (n=24), linked, glucose substituted  (cytosol)
   Genes: 47715__SBML_DOTpSBML_DOT__peg_._2198 or 47715__SBML_DOTpSBML_DOT__peg_._2199 or 47715__SBML_DOTpSBML_DOT__peg_._2808 or 47715__SBML_DOTpSBML_DOT__peg_._2809

226. rxn06750, EC 2.4.99.8
   CMP-N-acetylneuraminate + GM2 ⇌ CMP + H+ + GD2  (cytosol)
   Genes: 47715__SBML_DOTpSBML_DOT__peg_._2733

227. PPTT, EC 2.5.1.-, 2.5.1.33
   Isopentenyldiphosphate + pendp → PPi + H+ + all-trans-Hexaprenyl diphosphate  (cytosol)
   Genes: (47715__SBML_DOTpSBML_DOT__peg_._473 or 47715__SBML_DOTpSBML_DOT__peg_._714) or 47715__SBML_DOTpSBML_DOT__peg_._474

228. trans-hexaprenyltranstransferase, EC 2.5.1.-, 2.5.1.30
   Isopentenyldiphosphate + all-trans-Hexaprenyl diphosphate → PPi + H+ + all-trans-Heptaprenyl diphosphate  (cytosol)
   Genes: (47715__SBML_DOTpSBML_DOT__peg_._473 or 47715__SBML_DOTpSBML_DOT__peg_._714) and 47715__SBML_DOTpSBML_DOT__peg_._474

229. rxn12008, EC 2.5.1.-
   Isopentenyldiphosphate + all-trans-Heptaprenyl diphosphate → PPi + H+ + Farnesylfarnesylgeraniol  (cytosol)

230. [Protein]-L-serine epimerase, EC 5.1.1.16
   Protein serine ⇌ [Protein]-D-serine  (cytosol)
   Genes: 47715__SBML_DOTpSBML_DOT__peg_._1843

231. FACOAL170(ISO), EC 6.2.1.3
   ATP + CoA + fa11 → PPi + AMP + fa11coa  (cytosol)
   Genes: 47715__SBML_DOTpSBML_DOT__peg_._2345

232. CMP-N-acetylneuraminate:alpha-N-acetylneuraminyl-2,3-beta-D-galactoside alpha-2,8-N-acetylneuraminyltransferase, EC 2.4.99.8
   CMP-N-acetylneuraminate + alpha-N-Acetylneuraminyl-2,3-beta-D-galactosyl-R ⇌ CMP + H+ + alpha-N-Acetylneuraminyl-2,8-alpha-N-acetylneuraminyl-2,3-beta-D- galactosyl-R  (cytosol)
   Genes: 47715__SBML_DOTpSBML_DOT__peg_._2733

233. S-Methyl-3-phospho-1-thio-D-glycerate phosphohydrolase, EC 3.1.3.14
   H2O + S-Methyl-3-phospho-1-thio-D-glycerate ⇌ Phosphate + H+ + S-Methyl-1-thio-D-glycerate  (cytosol)
   Genes: 47715__SBML_DOTpSBML_DOT__peg_._1094

234. isohexadecanoyl-lipoteichoic acid synthesis (n=24), linked, glucose substituted, EC 2.4.1.52
   24 UDP-glucose + Isohexadecanoyllipoteichoic acid (n=24), linked, unsubstituted ⇌ 24 UDP + Isohexadecanoyllipoteichoic acid (n=24), linked, glucose substituted  (cytosol)
   Genes: 47715__SBML_DOTpSBML_DOT__peg_._2198 or 47715__SBML_DOTpSBML_DOT__peg_._2199 or 47715__SBML_DOTpSBML_DOT__peg_._2808 or 47715__SBML_DOTpSBML_DOT__peg_._2809

235. Lysolecithin 2,3-acylmutase, EC 5.4.1.1
   3-Lysolecithin ⇌ 2-Lysolecithin  (cytosol)
   Genes: 47715__SBML_DOTpSBML_DOT__peg_._1865 or 47715__SBML_DOTpSBML_DOT__peg_._2146

236. FACOAL150(ISO), EC 6.2.1.3
   ATP + CoA + fa3 → PPi + AMP + fa3coa  (cytosol)
   Genes: 47715__SBML_DOTpSBML_DOT__peg_._2345

237. Dihydrolipoamide:NAD+ oxidoreductase, EC 1.8.1.4
   NAD + Dihydrolipoamide ⇌ NADH + H+ + Lipoamide  (cytosol)
   Genes: 47715__SBML_DOTpSBML_DOT__peg_._1752 or 47715__SBML_DOTpSBML_DOT__peg_._1413

238. 2-oxoglutarate:[dihydrolipoyllysine-residue succinyltransferase]-lipoyllysine 2-oxidoreductase (decarboxylating, acceptor-succinylating), EC 1.2.4.2
   2-Oxoglutarate + H+ + Lipoamide ⇌ CO2 + S-Succinyldihydrolipoamide  (cytosol)
   Genes: 47715__SBML_DOTpSBML_DOT__peg_._2581

239. diacylglycerol kinase (n-C12:0), EC 2.7.1.107
   ATP + 1,2-Diacyl-sn-glycerol didodecanoyl ⇌ ADP + 1,2-didodecanoyl-sn-glycerol 3-phosphate  (cytosol)
   Genes: 47715__SBML_DOTpSBML_DOT__peg_._2958

240. CDP-diacylglycerol synthetase (n-C12:0), EC 2.7.7.41
   CTP + 1,2-didodecanoyl-sn-glycerol 3-phosphate ⇌ PPi + H+ + CDP-1,2-didodecanoylglycerol  (cytosol)
   Genes: 47715__SBML_DOTpSBML_DOT__peg_._3014

241. 6-phospho-beta-D-glucosyl-(1->4)-D-glucose 6-phosphoglucohydrolase, EC 3.2.1.86
   H2O + cellobiose 6-phoshate → D-Glucose + D-glucose-6-phosphate  (cytosol)
   Genes: (47715__SBML_DOTpSBML_DOT__peg_._1034 or 47715__SBML_DOTpSBML_DOT__peg_._2291 or 47715__SBML_DOTpSBML_DOT__peg_._2599 or 47715__SBML_DOTpSBML_DOT__peg_._674 or 47715__SBML_DOTpSBML_DOT__peg_._705) or (47715__SBML_DOTpSBML_DOT__peg_._1034 or 47715__SBML_DOTpSBML_DOT__peg_._2291 or 47715__SBML_DOTpSBML_DOT__peg_._2599 or 47715__SBML_DOTpSBML_DOT__peg_._674 or 47715__SBML_DOTpSBML_DOT__peg_._705)

242. Undecaprenyl-diphospho-N-acetylmuramoyl-(N-acetylglucosamine)-, EC 6.3.1.2
   ATP + NH3 + Undecaprenyl-diphospho-N-acetylmuramoyl--N-acetylglucosamine-L-ala-D-glu-meso-2-6-diaminopimeloyl-D-ala-D-ala → ADP + Phosphate + H+ + Undecaprenyl-diphospho-N-acetylmuramoyl-(N-acetylglucosamine)-L-alanyl-D-glutaminyl-meso-2,6-diaminopimeloyl-D-alanyl-D-alanine  (cytosol)
   Genes: 47715__SBML_DOTpSBML_DOT__peg_._2749

243. rxn03931, EC 3.7.1.-
   H2O + DKDI → H+ + DKH  (cytosol)
   Genes: 47715__SBML_DOTpSBML_DOT__peg_._1446

244. ATP:5-dehydro-2-deoxy-D-gluconate 6-phosphotransferase
   ATP + DKH ⇌ ADP + H+ + DKHP  (cytosol)
   Genes: 47715__SBML_DOTpSBML_DOT__peg_._1447 and 47715__SBML_DOTpSBML_DOT__peg_._1448

245. adenylate kinase (Inorganic triphosphate)
   AMP + Triphosphate ⇌ ADP + PPi  (cytosol)
   Genes: 47715__SBML_DOTpSBML_DOT__peg_._1516

246. rxn04133
   H2O + 5-Hydroxyisourate → CO2 + H+ + Allantoin  (cytosol)

247. 11-Deoxycorticosterone ketol-isomerase, EC 5.3.1.21
   DOC ⇌ 20-Hydroxy-3-oxopregn-4-en-21-al  (cytosol)
   Genes: 47715__SBML_DOTpSBML_DOT__peg_._663

248. Acetamide amidohydrolase, EC 3.5.1.4
   H2O + Acetamide → NH3 + Acetate  (cytosol)
   Genes: 47715__SBML_DOTpSBML_DOT__peg_._2420

249. 8-methyl-nonanoyl-ACP:malonyl-[acyl-carrier-protein] C-acyltransferase (decarboxylating), EC 2.3.1.0
   Malonyl-acyl-carrierprotein- + 8-methyl-nonanoyl-ACP → CO2 + ACP + 10-methyl-3-oxo-undecanoyl-ACP  (cytosol)
   Genes: 47715__SBML_DOTpSBML_DOT__peg_._963 and 47715__SBML_DOTpSBML_DOT__peg_._968

250. hydrogen peroxide reductase (thioredoxin), EC 1.11.1.-
   H2O2 + trdrd → 2 H2O + trdox  (cytosol)
   Genes: Thioredoxin or Thioredoxin

251. isotetradecanoyl-Diacylglycerol kinase, EC 2.7.1.107
   ATP + 1,2-Diisotetradecanoyl-sn-glycerol ⇌ ADP + 1,2-diisotetradecanoyl-sn-glycerol 3-phosphate  (cytosol)
   Genes: 47715__SBML_DOTpSBML_DOT__peg_._2958

252. isotetradecanoyl-phosphatidate cytidylyltransferase, EC 2.7.7.41
   CTP + 1,2-diisotetradecanoyl-sn-glycerol 3-phosphate ⇌ PPi + H+ + CDP-1,2-diisotetradecanoylglycerol  (cytosol)
   Genes: 47715__SBML_DOTpSBML_DOT__peg_._3014

253. S-Alkyl-L-cysteine S-oxide alkyl-sulfenate-lyase, EC 4.4.1.4
   S-Alkyl-L-cysteine S-oxide ⇌ Dehydroalanine + Alkyl sulfenate  (cytosol)
   Genes: 47715__SBML_DOTpSBML_DOT__peg_._1260

254. fatty-acid--CoA ligase (octadecenoate)
   ATP + CoA + octadecenoate → PPi + AMP + Octadecenoyl-CoA  (cytosol)
   Genes: 47715__SBML_DOTpSBML_DOT__peg_._2345

255. diacylglycerol kinase (n-C14:0), EC 2.7.1.107
   ATP + 1,2-Diacyl-sn-glycerol ditetradecanoyl ⇌ ADP + 1,2-ditetradecanoyl-sn-glycerol 3-phosphate  (cytosol)
   Genes: 47715__SBML_DOTpSBML_DOT__peg_._2958

256. CDP-diacylglycerol synthetase (n-C14:0), EC 2.7.7.41
   CTP + 1,2-ditetradecanoyl-sn-glycerol 3-phosphate ⇌ PPi + H+ + CDP-1,2-ditetradecanoylglycerol  (cytosol)
   Genes: 47715__SBML_DOTpSBML_DOT__peg_._3014

257. 2-dehydropantoate formaldehyde-lyase (3-methyl-2-oxobutanoate-forming), EC 2.1.2.11, 4.1.2.12
   2-Dehydropantoate ⇌ Formaldehyde + 3-Methyl-2-oxobutanoate  (cytosol)
   Genes: 47715__SBML_DOTpSBML_DOT__peg_._849

258. formaldehyde:NAD+ oxidoreductase (mycothiol-formylating), EC 1.2.1.-, 1.2.1.66
   NAD + Formaldehyde + Mycothiol ⇌ NADH + H+ + S-Formylmycothiol  (cytosol)
   Genes: 47715__SBML_DOTpSBML_DOT__peg_._2892

259. 10-methyl-undecanoyl-ACP:malonyl-[acyl-carrier-protein] C-acyltransferase (decarboxylating), EC 2.3.1.0
   Malonyl-acyl-carrierprotein- + 10-methyl-undecanoyl-ACP → CO2 + ACP + 12-methyl-3-oxo-tridecanoyl-ACP  (cytosol)
   Genes: 47715__SBML_DOTpSBML_DOT__peg_._963 and 47715__SBML_DOTpSBML_DOT__peg_._968

260. diacylglycerol kinase (n-C16:1), EC 2.7.1.107
   ATP + 1,2-Diacyl-sn-glycerol dihexadec-9-enoyl ⇌ ADP + 1,2-dihexadec-9-enoyl-sn-glycerol 3-phosphate  (cytosol)
   Genes: 47715__SBML_DOTpSBML_DOT__peg_._2958

261. CDP-diacylglycerol synthetase (n-C16:1), EC 2.7.7.41
   CTP + 1,2-dihexadec-9-enoyl-sn-glycerol 3-phosphate ⇌ PPi + H+ + CDP-1,2-dihexadec-9-enoylglycerol  (cytosol)
   Genes: 47715__SBML_DOTpSBML_DOT__peg_._3014

262. TECA4S
   H2O + 30 UDP-glucose + 30 UDP-N-acetyl-D-galactosamine → 30 UDP + 30 H+ + 30 UMP + tcam  (cytosol)

263. isoheptadecanoyl-UDP-glucosyltransferase (monoglucosyl)
   UDP-glucose + 1,2-Diisoheptadecanoyl-sn-glycerol → UDP + Monoglucosyl-1,2 diisoheptadecanoylglycerol  (cytosol)

264. isoheptadecanoyl-UDP-glucosyltransferase (diglucosyl)
   UDP-glucose + Monoglucosyl-1,2 diisoheptadecanoylglycerol → UDP + Diglucosyl-1,2 diisoheptadecanoylglycerol  (cytosol)

265. isoheptadecanoyl-lipoteichoic acid synthesis (n=24), linked, unsubstituted, EC 2.7.8.12
   24 CDPglycerol + Diglucosyl-1,2 diisoheptadecanoylglycerol → 24 CMP + 24 H+ + Isoheptadecanoyllipoteichoic acid (n=24), linked, unsubstituted  (cytosol)

266. isoheptadecanoyl-lipoteichoic acid synthesis (n=24), linked, glucose substituted, EC 2.4.1.52
   24 UDP-glucose + Isoheptadecanoyllipoteichoic acid (n=24), linked, unsubstituted ⇌ 24 UDP + Isoheptadecanoyllipoteichoic acid (n=24), linked, glucose substituted  (cytosol)
   Genes: 47715__SBML_DOTpSBML_DOT__peg_._2198 or 47715__SBML_DOTpSBML_DOT__peg_._2199 or 47715__SBML_DOTpSBML_DOT__peg_._2808 or 47715__SBML_DOTpSBML_DOT__peg_._2809

267. isoheptadecanoyl-lipoteichoic acid synthesis (n=24), unlinked, D-alanine substituted
   24 ATP + 24 D-Alanine + Isoheptadecanoyllipoteichoic acid (n=24), linked, unsubstituted → 24 PPi + 24 AMP + 48 H+ + Isoheptadecanoyllipoteichoic acid (n=24), linked, D-alanine substituted  (cytosol)
   Genes: 47715__SBML_DOTpSBML_DOT__peg_._1845

268. isoheptadecanoyl-lipoteichoic acid synthesis (n=24), linked, N-acetylglucosamine substituted, EC 2.7.8.-
   24 UDP-N-acetylglucosamine + Isoheptadecanoyllipoteichoic acid (n=24), linked, unsubstituted → 24 UDP + Isoheptadecanoyllipoteichoic acid (n=24), linked, N-acetyl-D-glucosamine  (cytosol)

269. anteisoheptadecanoyl-UDP-glucosyltransferase (monoglucosyl)
   UDP-glucose + 1,2-Dianteisoheptadecanoyl-sn-glycerol → UDP + Monoglucosyl-1,2 dianteisoheptadecanoylglycerol  (cytosol)

270. anteisoheptadecanoyl-UDP-glucosyltransferase (diglucosyl)
   UDP-glucose + Monoglucosyl-1,2 dianteisoheptadecanoylglycerol → UDP + Diglucosyl-1,2 dianteisoheptadecanoylglycerol  (cytosol)

271. anteisoheptadecanoyl-lipoteichoic acid synthesis (n=24), linked, unsubstituted, EC 2.7.8.12
   24 CDPglycerol + Diglucosyl-1,2 dianteisoheptadecanoylglycerol → 24 CMP + 24 H+ + Anteisoheptadecanoyllipoteichoic acid (n=24), linked, unsubstituted  (cytosol)

272. anteisoheptadecanoyl-lipoteichoic acid synthesis (n=24), linked, glucose substituted, EC 2.4.1.52
   24 UDP-glucose + Anteisoheptadecanoyllipoteichoic acid (n=24), linked, unsubstituted ⇌ 24 UDP + Anteisoheptadecanoyllipoteichoic acid (n=24), linked, glucose substituted  (cytosol)
   Genes: 47715__SBML_DOTpSBML_DOT__peg_._2198 or 47715__SBML_DOTpSBML_DOT__peg_._2199 or 47715__SBML_DOTpSBML_DOT__peg_._2808 or 47715__SBML_DOTpSBML_DOT__peg_._2809

273. anteisoheptadecanoyl-lipoteichoic acid synthesis (n=24), unlinked, D-alanine substituted
   24 ATP + 24 D-Alanine + Anteisoheptadecanoyllipoteichoic acid (n=24), linked, unsubstituted → 24 PPi + 24 AMP + 48 H+ + Anteisoheptadecanoyllipoteichoic acid (n=24), linked, D-alanine substituted  (cytosol)
   Genes: 47715__SBML_DOTpSBML_DOT__peg_._1845

274. anteisoheptadecanoyl-lipoteichoic acid synthesis (n=24), linked, N-acetylglucosamine substituted, EC 2.7.8.-
   24 UDP-N-acetylglucosamine + Anteisoheptadecanoyllipoteichoic acid (n=24), linked, unsubstituted → 24 UDP + Anteisoheptadecanoyllipoteichoic acid (n=24), linked, N-acetyl-D-glucosamine  (cytosol)

275. 2-octaprenyl-6-methoxyphenol hydroxylase
   O2 + 2-Octaprenyl-6-methoxyphenol → H2O + 2-Octaprenyl-6-methoxy-1,4-benzoquinone  (cytosol)

276. stearoyl-UDP-glucosyltransferase (monoglucosyl)
   UDP-glucose + 1,2-Diacyl-sn-glycerol dioctadecanoyl → UDP + Monoglucosyl-1,2 distearoylglycerol  (cytosol)

277. stearoyl-UDP-glucosyltransferase (diglucosyl)
   UDP-glucose + Monoglucosyl-1,2 distearoylglycerol → UDP + Diglucosyl-1,2 distearoylglycerol  (cytosol)

278. stearoyl-lipoteichoic acid synthesis (n=24), linked, unsubstituted, EC 2.7.8.12
   24 CDPglycerol + Diglucosyl-1,2 distearoylglycerol → 24 CMP + 24 H+ + Stearoyllipoteichoic acid (n=24), linked, unsubstituted  (cytosol)

279. stearoyl-lipoteichoic acid synthesis (n=24), linked, glucose substituted, EC 2.4.1.52
   24 UDP-glucose + Stearoyllipoteichoic acid (n=24), linked, unsubstituted ⇌ 24 UDP + Stearoyllipoteichoic acid (n=24), linked, glucose substituted  (cytosol)
   Genes: 47715__SBML_DOTpSBML_DOT__peg_._2198 or 47715__SBML_DOTpSBML_DOT__peg_._2199 or 47715__SBML_DOTpSBML_DOT__peg_._2808 or 47715__SBML_DOTpSBML_DOT__peg_._2809

280. stearoyl-lipoteichoic acid synthesis (n=24), unlinked, D-alanine substituted
   24 ATP + 24 D-Alanine + Stearoyllipoteichoic acid (n=24), linked, unsubstituted → 24 PPi + 24 AMP + 48 H+ + Stearoyllipoteichoic acid (n=24), linked, D-alanine substituted  (cytosol)
   Genes: 47715__SBML_DOTpSBML_DOT__peg_._1845

281. stearoyl-lipoteichoic acid synthesis (n=24), linked, N-acetylglucosamine substituted, EC 2.7.8.-
   24 UDP-N-acetylglucosamine + Stearoyllipoteichoic acid (n=24), linked, unsubstituted → 24 UDP + Stearoyllipoteichoic acid (n=24), linked, N-acetyl-D-glucosamine  (cytosol)

282. CDP-glycerol:poly(glycerophosphate) glycerophosphotransferase, EC 2.7.8.12
   45 CDPglycerol + N-Acetyl-beta-D-mannosaminyl-1,4-N-acetyl-D- glucosaminyldiphosphoundecaprenol → 45 CMP + 45 H+ + Prenol-45n teichoic acid  (cytosol)

283. Poly(glycerol-phosphate) alpha-glucosyltransferase, EC 2.4.1.52
   45 UDP-glucose + Prenol-45n teichoic acid ⇌ 45 UDP + Prenol-45n teichoic acid-glucose substituted  (cytosol)
   Genes: 47715__SBML_DOTpSBML_DOT__peg_._2198 or 47715__SBML_DOTpSBML_DOT__peg_._2199 or 47715__SBML_DOTpSBML_DOT__peg_._2808 or 47715__SBML_DOTpSBML_DOT__peg_._2809

284. D-alanine-poly(phosphoribitol) ligase, EC 6.1.1.13
   45 ATP + 45 D-Alanine + Prenol-45n teichoic acid → 45 PPi + 45 AMP + 90 H+ + Prenol-45n teichoic acid-alanine substituted  (cytosol)
   Genes: 47715__SBML_DOTpSBML_DOT__peg_._1845 and 47715__SBML_DOTpSBML_DOT__peg_._1847 and 47715__SBML_DOTpSBML_DOT__peg_._1848

285. 2-octaprenylphenol hydroxylase
   O2 + 2 2-Octaprenylphenol → 2 2-Octaprenyl-6-hydroxyphenol  (cytosol)

286. Lysophospholipase L2 (2-acylglycerophosphoglycerol, n-C18:0), EC 3.1.1.5
   H+ + ocdca + Glycerophosphoglycerol → H2O + 2-Acyl-sn-glycero-3-phosphoglycerol octadecanoyl  (cytosol)

287. Phospholipase A1 (phosphatidylglycerol, n-C18:0) (periplasm), EC 3.1.1.32
   H+ + ocdca + 2-Acyl-sn-glycero-3-phosphoglycerol octadecanoyl → H2O + Phosphatidylglycerol dioctadecanoyl  (cytosol)

288. stearoyl-cardiolipin synthase
   2 Phosphatidylglycerol dioctadecanoyl → Glycerol + Stearoylcardiolipin (B. subtilis)  (cytosol)

289. Lysophospholipase L2 (2-acylglycerophosphoethanolamine, n-C18:0), EC 3.1.1.5
   H+ + Glycerophosphoethanolamine + ocdca → H2O + 2-Acyl-sn-glycero-3-phosphoethanolamine (n-C18:0)  (cytosol)

290. Phospholipase A1 (phosphatidylethanolamine, n-C18:0) (periplasm), EC 3.1.1.32
   H+ + ocdca + 2-Acyl-sn-glycero-3-phosphoethanolamine (n-C18:0) → H2O + phosphatidylethanolamine dioctadecanoyl  (cytosol)

291. Adenosine 3',5'-bisphosphate 3'-phosphohydrolase, EC 3.1.3.7
   H2O + Adenosine 3-5-bisphosphate → Phosphate + AMP  (cytosol)

292. L-Serine hydro-lyase (adding homocysteine), EC 4.2.1.22
   L-Serine + Homocysteine ⇌ H2O + Cystathionine  (cytosol)
   Genes: 47715__SBML_DOTpSBML_DOT__peg_._1969 or 47715__SBML_DOTpSBML_DOT__peg_._1969

293. Cystathionine L-homocysteine-lyase (deaminating), EC 4.4.1.8
   H2O + Cystathionine → NH3 + Pyruvate + Homocysteine  (cytosol)
   Genes: 47715__SBML_DOTpSBML_DOT__peg_._1260

294. Methyltransferase, EC 2.1.1.-
   S-Adenosyl-L-methionine + Tetrahydropteroyltri-L-glutamate → S-Adenosyl-homocysteine + H+ + 5-Methyltetrahydropteroyltri-L-glutamate  (cytosol)
   Genes: 47715__SBML_DOTpSBML_DOT__peg_._2644

295. S-adenosylmethione:2-demthylmenaquinone methyltransferase (menaquinone 7)
   S-Adenosyl-homocysteine + H+ + Menaquinone 7 → S-Adenosyl-L-methionine + 2dmmq7  (cytosol)

296. 1,4-dihydroxy-2-naphthoate octaprenyltransferase
   NADH + CO2 + PPi + H+ + 2dmmq7 → NAD + 1-4-Dihydroxy-2-naphthoate + all-trans-Heptaprenyl diphosphate  (cytosol)

297. biotin-carboxyl-carrier-protein:carbon-dioxide ligase (ADP-forming), EC 6.3.4.14
   ATP + H2CO3 + Holo-[carboxylase] ⇌ ADP + Phosphate + H+ + Carboxybiotin-carboxyl-carrier protein  (cytosol)
   Genes: 47715__SBML_DOTpSBML_DOT__peg_._969 and 47715__SBML_DOTpSBML_DOT__peg_._971

298. Acetyl-CoA:carbon-dioxide ligase (ADP-forming), EC 6.4.1.2
   Acetyl-CoA + Carboxybiotin-carboxyl-carrier protein → Malonyl-CoA + Holo-[carboxylase]  (cytosol)
   Genes: 47715__SBML_DOTpSBML_DOT__peg_._972 and 47715__SBML_DOTpSBML_DOT__peg_._973

299. glycogen synthase (ADPGlc), EC 2.4.1.21
   ADPglucose + glycogen(n-1) ⇌ ADP + Glycogen  (cytosol)
   Genes: 47715__SBML_DOTpSBML_DOT__peg_._2028

300. 1,4-alpha-glucan-branching enzyme
   Phosphate + Glycogen ⇌ Glucose-1-phosphate + glycogen(n-1)  (cytosol)
   Genes: 47715__SBML_DOTpSBML_DOT__peg_._2029